Pathway: Phenylalanine, tyrosine and tryptophan biosynthesis - Campylobacter coli CVM N29710
KEGG pathway ccc00400
Organism: Campylobacter coli CVM N29710 (Prokaryotes > Bacteria > Campylobacterota > Campylobacter)
Derived from the reference map by orthology, which does not show that the pathway is active here.
Class: Metabolism > Amino acid metabolism

Shikimate pathway, phosphoenolpyruvate + erythrose-4P => chorismate (module M00022, complete in this genome)
1) Phosphoenolpyruvate + D-Erythrose 4-phosphate => 2-Dehydro-3-deoxy-D-arabino-heptonate 7-phosphate. Phosphoenolpyruvate + D-Erythrose 4-phosphate + H2O <=> 2-Dehydro-3-deoxy-D-arabino-heptonate 7-phosphate + Orthophosphate (R01826, EC 2.5.1.54). Catalysed by 3-deoxy-7-phosphoheptulonate synthase: G157_05260.
2) 2-Dehydro-3-deoxy-D-arabino-heptonate 7-phosphate => 3-Dehydroquinate. 2-Dehydro-3-deoxy-D-arabino-heptonate 7-phosphate <=> 3-Dehydroquinate + Orthophosphate (R03083, EC 4.2.3.4). Catalysed by 3-dehydroquinate synthase: aroB (G157_03950).
3) 3-Dehydroquinate <=> 3-Dehydroshikimate. 3-Dehydroquinate <=> 3-Dehydroshikimate + H2O (R03084, EC 4.2.1.10). Catalysed by 3-dehydroquinate dehydratase II: G157_00320.
4) 3-Dehydroshikimate <=> Shikimate. Shikimate + NADP+ <=> 3-Dehydroshikimate + NADPH + H+ (R02413, EC 1.1.1.25). Catalysed by shikimate dehydrogenase: aroE (G157_06615).
5) Shikimate => Shikimate 3-phosphate. ATP + Shikimate <=> ADP + Shikimate 3-phosphate (R02412, EC 2.7.1.71). Catalysed by shikimate kinase: aroK (G157_06705).
6) Shikimate 3-phosphate <=> 5-O-(1-Carboxyvinyl)-3-phosphoshikimate. Phosphoenolpyruvate + Shikimate 3-phosphate <=> Orthophosphate + 5-O-(1-Carboxyvinyl)-3-phosphoshikimate (R03460, EC 2.5.1.19). Catalysed by 3-phosphoshikimate 1-carboxyvinyltransferase: G157_04310.
7) 5-O-(1-Carboxyvinyl)-3-phosphoshikimate => Chorismate. 5-O-(1-Carboxyvinyl)-3-phosphoshikimate <=> Chorismate + Orthophosphate (R01714, EC 4.2.3.5). Catalysed by chorismate synthase: G157_00605.

Tryptophan biosynthesis, chorismate => tryptophan (module M00023, complete in this genome)
1) Chorismate => Anthranilate. Chorismate + Ammonia <=> Anthranilate + Pyruvate + H2O (R00985, EC 4.1.3.27). Catalysed by anthranilate synthase component I: G157_06910; anthranilate synthase/phosphoribosyltransferase: G157_06905. Alternatively: Chorismate + L-Glutamine <=> Anthranilate + Pyruvate + L-Glutamate (R00986, EC 4.1.3.27). Catalysed by anthranilate synthase component I: G157_06910; anthranilate synthase/phosphoribosyltransferase: G157_06905.
2) Anthranilate <=> N-(5-Phospho-D-ribosyl)anthranilate. N-(5-Phospho-D-ribosyl)anthranilate + Diphosphate <=> Anthranilate + 5-Phospho-alpha-D-ribose 1-diphosphate (R01073, EC 2.4.2.18). Catalysed by anthranilate synthase/phosphoribosyltransferase: G157_06905.
3) N-(5-Phospho-D-ribosyl)anthranilate <=> 1-(2-Carboxyphenylamino)-1-deoxy-D-ribulose 5-phosphate (R03509, EC 5.3.1.24). Catalysed by phosphoribosylanthranilate isomerase: G157_06900.
4) 1-(2-Carboxyphenylamino)-1-deoxy-D-ribulose 5-phosphate <=> Indoleglycerol phosphate. 1-(2-Carboxyphenylamino)-1-deoxy-D-ribulose 5-phosphate <=> Indoleglycerol phosphate + CO2 + H2O (R03508, EC 4.1.1.48). Catalysed by indole-3-glycerol phosphate synthase: trpC (G157_06160).
5) Indoleglycerol phosphate <=> L-Tryptophan. L-Serine + Indoleglycerol phosphate <=> L-Tryptophan + D-Glyceraldehyde 3-phosphate + H2O (R02722, EC 4.2.1.20). Catalysed by tryptophan synthase alpha chain: trpA (G157_06890); tryptophan synthase beta chain: G157_06895.

Tyrosine biosynthesis, chorismate => HPP => tyrosine (module M00025, partly present)
1) Chorismate <=> Prephenate (R01715, EC 5.4.99.5). Catalysed by chorismate mutase / prephenate dehydratase: G157_07070.
2) Prephenate <=> 3-(4-Hydroxyphenyl)pyruvate. Prephenate + NAD+ <=> 3-(4-Hydroxyphenyl)pyruvate + CO2 + NADH + H+ (R01728, EC 1.3.1.12). Catalysed by prephenate dehydrogenase: G157_08035.
3) 3-(4-Hydroxyphenyl)pyruvate <=> L-Tyrosine. L-Tyrosine + 2-Oxoglutarate <=> 3-(4-Hydroxyphenyl)pyruvate + L-Glutamate (R00734, EC 2.6.1.1, 2.6.1.9). Catalysed by aspartate aminotransferase: G157_05110; histidinol-phosphate aminotransferase: G157_07065.

Further reactions
Prephenate => Phenylpyruvate. Prephenate <=> Phenylpyruvate + H2O + CO2 (R01373, EC 4.2.1.51). Catalysed by chorismate mutase / prephenate dehydratase: G157_07070.
Phenylpyruvate <=> L-Phenylalanine. L-Phenylalanine + 2-Oxoglutarate <=> Phenylpyruvate + L-Glutamate (R00694, EC 2.6.1.1, 2.6.1.9). Catalysed by aspartate aminotransferase: G157_05110; histidinol-phosphate aminotransferase: G157_07065.
L-Arogenate => L-Phenylalanine. L-Arogenate <=> L-Phenylalanine + H2O + CO2 (R00691, EC 4.2.1.51). Catalysed by chorismate mutase / prephenate dehydratase: G157_07070.
Indoleglycerol phosphate <=> Indole. Indoleglycerol phosphate <=> Indole + D-Glyceraldehyde 3-phosphate (R02340, EC 4.2.1.20). Catalysed by tryptophan synthase alpha chain: trpA; tryptophan synthase beta chain: G157_06895.
Indole => L-Tryptophan. L-Serine + Indole <=> L-Tryptophan + H2O (R00674, EC 4.2.1.20). Catalysed by tryptophan synthase alpha chain: trpA; tryptophan synthase beta chain: G157_06895.

Modules complete in this genome
Shikimate pathway, phosphoenolpyruvate + erythrose-4P => chorismate (M00022)
Tryptophan biosynthesis, chorismate => tryptophan (M00023)
